Riboflavin metabolism in Acinetobacter baumannii strain 480119.5
Subsystem of iCN718 strain model 480119.5, a genome-scale metabolic model of Acinetobacter baumannii strain 480119.5. It holds 10 reactions and 8 genes.

1. GTP cyclohydrolase II (GTPCII)
   GTP C10H12N5O14P3 + 3 H2O -> 2 5 Diamino 6 hydroxy 4 5 phosphoribosylamino pyrimidine C9H14N5O8P + Formate + 2 H+ + Diphosphate  (cytosol)
   Genes: ABAYE0096 or ABAYE0379

2. Diaminohydroxyphosphoribosylaminopyrimidine deaminase (DHPPDA)
   2 5 Diamino 6 hydroxy 4 5 phosphoribosylamino pyrimidine C9H14N5O8P + H2O + H+ -> 5-Amino-6-(5'-phosphoribosylamino)uracil + Ammonium  (cytosol)
   Genes: ABAYE3546

3. 5-amino-6-(5-phosphoribosylamino)uracil reductase (APRAUR), EC 1.1.1.193
   5-Amino-6-(5'-phosphoribosylamino)uracil + H+ + NADPH -> 5-Amino-6-(5'-phosphoribitylamino)uracil + NADP+  (cytosol)
   Genes: ABAYE3546

4. Pyrimidine phosphatase (PMDPHT), EC 3.1.3.-, 3.1.3.104
   5-Amino-6-(5'-phosphoribitylamino)uracil + H2O -> 4-(1-D-Ribitylamino)-5-aminouracil + Phosphate  (cytosol)

5. Riboflavin synthase (RBFSa), EC 2.5.1.78, 2.5.1.9
   4-(1-D-Ribitylamino)-5-aminouracil + 3,4-dihydroxy-2-butanone 4-phosphate -> 6,7-Dimethyl-8-(1-D-ribityl)lumazine + 2 H2O + Phosphate  (cytosol)
   Genes: ABAYE0095

6. Riboflavin synthase (RBFSb), EC 2.5.1.9
   2 6,7-Dimethyl-8-(1-D-ribityl)lumazine -> 4-(1-D-Ribitylamino)-5-aminouracil + Riboflavin C17H20N4O6  (cytosol)
   Genes: ABAYE3544

7. Riboflavin kinase (RBFK), EC 2.7.1.26
   ATP C10H12N5O13P3 + Riboflavin C17H20N4O6 -> ADP C10H12N5O10P2 + FMN C17H19N4O9P + H+  (cytosol)
   Genes: ABAYE3851

8. FMN adenylyltransferase (FMNAT), EC 2.7.7.2
   ATP C10H12N5O13P3 + FMN C17H19N4O9P + H+ -> FAD + Diphosphate  (cytosol)
   Genes: ABAYE3851

9. 3,4-Dihydroxy-2-butanone-4-phosphate synthase (DB4PS), EC 4.1.99.12
   D-Ribulose 5-phosphate -> 3,4-dihydroxy-2-butanone 4-phosphate + Formate + H+  (cytosol)
   Genes: ABAYE0096 or ABAYE2987

10. Nicotinate-nucleotide dimethylbenzimidazole phosphoribosyltransferase (NNDMBRT), EC 2.4.2.21
   5,6-Dimethylbenzimidazole + Nicotinate D-ribonucleotide -> N1-(5-Phospho-alpha-D-ribosyl)-5,6-dimethylbenzimidazole + H+ + Nicotinate  (cytosol)
   Genes: ABAYE1993